2-hydroxybiphenyl degradation in an organism or community that the file does not name
Subsystem of ecoli_k12_genome (kshitijtandon/fisabio-gapseq-workshop), a genome-scale metabolic model of an organism or community that the file does not name. It holds 4 reactions and 1 gene.

reaction | equation | compartment | EC | gene rule | PMID
rxn01898_c0: 2,6-Dioxo-6-phenylhexa-3-enoate benzoylhydrolase | H2O + 2,6-Dioxo-6-phenylhexa-3-enoate -> H+ + Benzoate + Oxopent-4-enoate | cytosol | 3.7.1.8 | NP_414883.5 | -
rxn03660_c0: 2-Hydroxy-6-oxo-6-(4'-chlorophenyl)-hexa-2,4-dienoate benzoylhydrolase | H2O + 2-Hydroxy-6-oxo-6-(4'-chlorophenyl)-hexa-2,4-dienoate -> H+ + Oxopent-4-enoate + 4-Chlorobenzoate | cytosol | 3.7.1.8 | NP_414883.5 | -
rxn03661_c0: 2-hydroxy-6-oxo-6-(2-hydroxyphenyl)-hexa-2,4-dienoate benzoylhydrolase | H2O + 2-Hydroxy-6-oxo-6-(2-hydroxyphenyl)-hexa-2,4-dienoate -> H+ + Oxopent-4-enoate + SALC | cytosol | 3.7.1.8 | NP_414883.5 | -
rxn03662_c0: 2-hydroxy-6-oxo-6-(2-hydroxyphenoxy)-hexa-2,4-dienoate benzoylhydrolase | H2O + 2-Hydroxy-6-oxo-6-(2-hydroxyphenoxy)-hexa-2,4-dienoate <-> H+ + Catechol + 2-Hydroxymuconate | cytosol | 3.7.1.8 | NP_414883.5 | -